Glucocorticoid biosynthesis in Homo sapiens
Subsystem of blankName (saracardoso/Metabolic_Models), a genome-scale metabolic model of Homo sapiens. It holds 11 reactions and 8 genes.

1. MAR01979, EC 1.1.1.145
   NAD+ + pregnenolone => H+ + NADH + pregn-5-ene-3,20-dione  (cytosol)
   Genes: HSD3B1 or HSD3B2
   Evidence: PMID 2243100, 2770297, 1944309, 12832414 Closed in the default model.

2. MAR01980, EC 5.3.3.1
   pregn-5-ene-3,20-dione => progesterone  (cytosol)
   Genes: HSD3B1 or HSD3B2
   Evidence: PMID 2243100, 2770297, 1944309, 12832414 Closed in the default model.

3. MAR01981, EC 1.14.99.9
   H+ + NADPH + O2 + progesterone => 17alpha-hydroxyprogesterone + H2O + NADP+  (cytosol)
   Genes: CYP17A1
   Evidence: PMID 10406467

4. MAR01985, EC 1.14.99.-
   17alpha-hydroxyprogesterone + NADPH + O2 => 4-androstene-3,17-dione + acetate + H2O + NADP+  (cytosol)
   Genes: CYP17A1 or BCO2
   Evidence: PMID 7578007, 10049998, 10049998, 7578007 Closed in the default model.

5. MAR01988, EC 1.14.99.10
   17alpha-hydroxyprogesterone + H+ + NADPH + O2 => 11-deoxycortisol + H2O + NADP+  (cytosol)
   Genes: CYP21A2
   Evidence: PMID 3487786, 3038528 Closed in the default model.

6. MAR01987, EC 1.14.99.-
   17alpha-hydroxyprogesterone + NADPH + O2 <=> 4-androstene-3,17-dione + acetate + H2O + NADP+  (endoplasmic reticulum)
   Genes: CYP17A1 or BCO2
   Evidence: PMID 7578007, 10049998, 10049998, 7578007

7. MAR01995, EC 1.14.15.4
   11-deoxycortisol + H+ + NADPH + O2 => cortisol + H2O + NADP+  (mitochondria)
   Genes: CYP11B1 or CYP11B2
   Evidence: PMID 2592361, 1741400, 9536209 Closed in the default model.

8. MAR02000, EC 1.14.15.4, 1.14.99.-
   cortisol + H+ + 2 NADPH + O2 => 11beta-hydroxyandrost-4-ene-3,17-dione + acetate + 2 H2O + 2 NADP+  (mitochondria)
   Genes: CYP17A1 or CYP11B1 or CYP11B2 or BCO2
   Evidence: PMID 10049998

9. MAR01996, EC 1.1.1.146
   cortisol + NADP+ => cortisone + H+ + NADPH  (cytosol)
   Genes: HSD11B1
   Evidence: PMID 1885595

10. MAR01999, EC 1.14.15.4, 1.14.99.9
   cortisol + H+ + 2 NADPH + O2 => 11beta-hydroxyandrost-4-ene-3,17-dione + acetate + 2 H2O + 2 NADP+  (cytosol)
   Genes: CYP17A1 or CYP11B1 or CYP11B2 or BCO2
   Evidence: PMID 10049998

11. MAR02001, EC 1.14.15.4, 1.14.99.-
   cortisol + H+ + 2 NADPH + O2 => 11beta-hydroxyandrost-4-ene-3,17-dione + acetate + 2 H2O + 2 NADP+  (endoplasmic reticulum)
   Genes: CYP17A1 or CYP11B1 or CYP11B2 or BCO2
   Evidence: PMID 10049998 Closed in the default model.